Lactobacillus acetotolerans DSM 20749 = JCM 3825 (Tjmoutinho/Lactobacillus): Pyruvate metabolism
Organism: Lactobacillus acetotolerans DSM 20749 = JCM 3825
8 reactions and 19 genes.
The model file names no subsystems; reactions are grouped by the subsystem or pathway that their identifiers have in BiGG, VMH, KEGG or MetaCyc, so a group may be only a fragment of its pathway.

- 2 Cytochrome c3+ + D-Lactate <=> Pyruvate + 2 H+ + 2 Cytochrome c2+ in the cytosol. (R)-Lactate:ferricytochrome-c 2-oxidoreductase (EC 1.1.2.4), encoded by 1423714_._3_._peg_._1855 or 1423714_._3_._peg_._1856 or 1423714_._3_._peg_._2627.
- O2 + Phosphate + Pyruvate + H+ => CO2 + H2O2 + Acetylphosphate in the cytosol. Pyruvate:oxygen 2-oxidoreductase (phosphorylating) (EC 1.2.3.3), encoded by 1423714_._3_._peg_._691 or 1423714_._3_._peg_._692.
- PPi + Acetate <=> Phosphate + Acetylphosphate in the cytosol. diphosphate:acetate phosphotransferase (EC 2.7.2.12), encoded by 1423714_._3_._peg_._1264.
- H2O + ATP + Pyruvate => Phosphate + AMP + Phosphoenolpyruvate + 3 H+ in the cytosol. ATP:pyruvate,water phosphotransferase (EC 2.7.9.2), encoded by 1423714_._3_._peg_._835 or 1423714_._3_._peg_._836.
- NAD + D-Lactate <=> NADH + Pyruvate + H+ in the cytosol. (R)-Lactate:NAD+ oxidoreductase (EC 1.1.1.28), encoded by (1423714_._3_._peg_._1855 or 1423714_._3_._peg_._1856 or 1423714_._3_._peg_._2627) or (1423714_._3_._peg_._1855 or 1423714_._3_._peg_._1856 or 1423714_._3_._peg_._2627).
- 2 Cytochrome c3+ + L-Lactate <=> Pyruvate + 2 H+ + 2 Cytochrome c2+ in the cytosol. (S)-Lactate:ferricytochrome-c 2-oxidoreductase (EC 1.1.2.3), encoded by 1423714_._3_._peg_._1556 or 1423714_._3_._peg_._1557 or 1423714_._3_._peg_._2081 or 1423714_._3_._peg_._2119 or 1423714_._3_._peg_._2142.
- Oxaloacetate + H+ => CO2 + Pyruvate in the cytosol. oxaloacetate carboxy-lyase (pyruvate-forming) (EC 1.1.1.38, 1.1.1.40, 4.1.1.112), encoded by 1423714_._3_._peg_._362 or 1423714_._3_._peg_._363 or 1423714_._3_._peg_._364.
- L-Lactate <=> Formate + Acetaldehyde in the cytosol. (S)-lactate acetaldehyde-lyase (formate-forming) (EC 4.1.2.36), encoded by 1423714_._3_._peg_._2456 or 1423714_._3_._peg_._2457 or 1423714_._3_._peg_._2458.